De Novo Purine Biosynthesis in Staphylococcus aureus subsp. aureus NCTC 8325
Subsystem of Staphylococcus aureus subsp. aureus NCTC 8325 SEED model (ModelSEED/ProjectNotebooks), a genome-scale metabolic model of Staphylococcus aureus subsp. aureus NCTC 8325. It holds 11 reactions and 13 genes.

reaction | equation | compartment | EC | gene rule | PMID
rxn00770: ATP:D-ribose-5-phosphate pyrophosphotransferase | ATP + ribose-5-phosphate ⇌ AMP + PRPP | cytosol | 2.7.6.1 | peg.371 | -
rxn00790: 5-Phosphoribosylamine:pyrophosphate phosphoribosyltransferase | H2O + L-Glutamine + PRPP → PPi + L-Glutamate + 5-Phosphoribosylamine | cytosol | 2.4.2.14 | peg.973 | -
rxn02895: 5-Phospho-D-ribosylamine:glycine ligase (ADP-forming) | ATP + Glycine + 5-Phosphoribosylamine → ADP + Phosphate + H+ + GAR | cytosol | 6.3.4.13 | peg.977 | -
rxn03004: 10-Formyltetrahydrofolate:5'-phosphoribosylglycinamide | 10-Formyltetrahydrofolate + GAR ⇌ H+ + Tetrahydrofolate + N-Formyl-GAR | cytosol | 2.1.2.2 | peg.975 | -
rxn03137: 10-Formyltetrahydrofolate:5'-phosphoribosyl-5-amino-4- | 10-Formyltetrahydrofolate + AICAR ⇌ Tetrahydrofolate + FAICAR | cytosol | 2.1.2.3 | peg.976 | -
rxn00832: IMP 1,2-hydrolase (decyclizing) | H2O + IMP ⇌ FAICAR | cytosol | 3.5.4.10 | peg.976 | -
rxn03084: 5'-Phosphoribosylformylglycinamide:L-glutamine amido-ligase | H2O + ATP + L-Glutamine + N-Formyl-GAR → ADP + Phosphate + L-Glutamate + H+ + 5'-Phosphoribosylformylglycinamidine | cytosol | 6.3.5.3 | peg.970 and peg.971 and peg.972 | -
rxn02937: 2-(Formamido)-N1-(5-phosphoribosyl)acetamidine cyclo-ligase | ATP + 5'-Phosphoribosylformylglycinamidine ⇌ ADP + Phosphate + H+ + AIR | cytosol | 6.3.3.1 | peg.974 | -
rxn02938: 1-(5-Phospho-D-ribosyl)-5-amino-4-imidazolecarboxylate carboxy-lyase | H+ + 5'-Phosphoribosyl-4-carboxy-5-aminoimidazole → CO2 + AIR | cytosol | 4.1.1.21 | peg.967 and peg.968 | -
rxn03147: 1-(5-Phosphoribosyl)-5-amino-4-carboxyimidazole:L-aspartate ligase | ATP + L-Aspartate + 5'-Phosphoribosyl-4-carboxy-5-aminoimidazole → ADP + Phosphate + 2 H+ + SAICAR | cytosol | 6.3.2.6 | peg.969 | -
rxn03136: 1-(5'-Phosphoribosyl)-5-amino-4-(N-succinocarboxamide)-imidazole | SAICAR ⇌ Fumarate + AICAR | cytosol | 4.3.2.2 | peg.2009 | -

Genes: peg.970, peg.971, peg.972, peg.974, peg.973, peg.371, peg.976, peg.967, peg.968, peg.975, peg.977, peg.2009, peg.969